blankName (QuantitativeBiology/ai-hackathon-humangem): Glycosphingolipid biosynthesis-lacto and neolacto series
Organism: Homo sapiens
51 reactions and 27 genes.

- LacCer pool + UDP-N-acetylglucosamine → H+ + lc3Cer + UDP in the cytosol. MAR00859 (EC 2.4.1.206), encoded by B3GNT5. KEGG R05971; MetaNetX MNXR108924.
- lc3Cer + UDP-galactose → H+ + lc4Cer + UDP in the cytosol. MAR00860 (EC 2.4.1.86), encoded by B3GALT2 or B3GALT1 or B3GALT5. KEGG R06006; MetaNetX MNXR96168.
- CMP-N-acetylneuraminate + lc4Cer → 3-isoLM1 + CMP in the cytosol. MAR00861 (EC 2.4.99.6), encoded by ST3GAL4 or ST3GAL3. KEGG R06153; MetaNetX MNXR110039.
- 3-isoLM1 + GDP-L-fucose → fuc-3-isoLM1 + GDP + H+ in the cytosol. MAR00862 (EC 2.4.1.65), encoded by FUT5 or FUT6 or FUT3. KEGG R06165; MetaNetX MNXR110044.
- GDP-L-fucose + lc4Cer → fuc-Lc4Cer + GDP + H+ in the cytosol. MAR00863 (EC 2.4.1.65), encoded by FUT5 or FUT6 or FUT3. KEGG R06155; MetaNetX MNXR99734.
- GDP-L-fucose + lc4Cer → GDP + H+ + IV2Fuc-Lc4Cer in the cytosol. MAR00864 (EC 2.4.1.69), encoded by FUT1 or FUT2. KEGG R06156; MetaNetX MNXR109021.
- IV2Fuc-Lc4Cer + UDP-N-acetyl-D-galactosamine → H+ + type I A glycolipid + UDP in the cytosol. MAR00867 (EC 2.4.1.40), encoded by ABO. KEGG R06167; MetaNetX MNXR110046.
- GDP-L-fucose + type I A glycolipid → fucacgalfucgalacglcgalgluside heparan sulfate + GDP + H+ in the cytosol. MAR00870 (EC 2.4.1.65), encoded by FUT5 or FUT6 or FUT3. KEGG R06162; MetaNetX MNXR110041.
- IV2Fuc-Lc4Cer + UDP-galactose → H+ + type I B glycolipid + UDP in the cytosol. MAR00868 (EC 2.4.1.37), encoded by ABO. KEGG R06168; MetaNetX MNXR109321.
- G00040 + GDP + H+ ⇌ GDP-L-fucose + type I B glycolipid in the cytosol. MAR00873 (EC 2.4.1.65), encoded by FUT5 or FUT6 or FUT3. KEGG R06164; MetaNetX MNXR110043.
- G00038 + GDP-L-fucose → GDP + H+ + type I B glycolipid in the cytosol. Galactoside alpha-1,2-L-fucosyltransferase (EC 2.4.1.69), encoded by FUT1 or FUT2. KEGG R06170; MetaNetX MNXR110048.
- GDP-L-fucose + IV2Fuc-Lc4Cer → GDP + H+ + IV2Fuc,III4Fuc-Lc4Cer in the cytosol. MAR00871 (EC 2.4.1.65), encoded by FUT5 or FUT6 or FUT3. KEGG R06163; MetaNetX MNXR110042.
- GDP-L-fucose + sialyl-3-paragloboside → GDP + H+ + IV3NeuAc,III3Fuc-nLc4Cer in the cytosol. MAR00878 (EC 2.4.1.152, 2.4.1.-), encoded by FUT9 or FUT7 or FUT4. KEGG R06075; MetaNetX MNXR99750.
- GDP-L-fucose + nLc5Cer(G00051) → GDP + H+ + type II B antigen in the cytosol. MAR00880 (EC 2.4.1.69), encoded by FUT1 or FUT2. KEGG R06027; MetaNetX MNXR109991.
- GDP-L-fucose + IV2Fuc-nLc4Cer → GDP + H+ + III3,IV2Fuc-nLc4Cer in the cytosol. MAR00882 (EC 2.4.1.152, 2.4.1.-), encoded by FUT9 or FUT7 or FUT4. KEGG R06095; MetaNetX MNXR99752.
- GDP-L-fucose + paragloboside → GDP + H+ + IV2Fuc-nLc4Cer in the cytosol. MAR00883 (EC 2.4.1.69), encoded by FUT1 or FUT2. KEGG R06024; MetaNetX MNXR99724.
- IV2Fuc-nLc4Cer + UDP-galactose → H+ + type II B antigen + UDP in the cytosol. MAR00881 (EC 2.4.1.37), encoded by ABO. KEGG R06029; MetaNetX MNXR109993.
- IV2Fuc-nLc4Cer + UDP-N-acetyl-D-galactosamine → H+ + type II A antigen + UDP in the cytosol. MAR00884 (EC 2.4.1.40), encoded by ABO. KEGG R06187; MetaNetX MNXR110055.
- type II A antigen + UDP-galactose → G00057 + H+ + UDP in the cytosol. MAR00885 (EC 2.4.1.-), no gene assigned. KEGG R06198; MetaNetX MNXR110063.
- G00057 + GDP-L-fucose → GDP + H+ + type III H glycolipid in the cytosol. MAR00886 (EC 2.4.1.69), encoded by FUT1 or FUT2. KEGG R06031; MetaNetX MNXR109995.
- type III H glycolipid + UDP-N-acetyl-D-galactosamine → H+ + type III A glycolipid + UDP in the cytosol. MAR00887 (EC 2.4.1.40), encoded by ABO. KEGG R06197; MetaNetX MNXR95177.
- GDP-L-fucose + paragloboside → GDP + H+ + III3Fuc-nLc4Cer in the cytosol. MAR00888 (EC 2.4.1.152, 2.4.1.65, 2.4.1.-), encoded by FUT5 or FUT6 or FUT3 or FUT9 or FUT4. KEGG R06025; MetaNetX MNXR99748.
- GDP-L-fucose + nLc8Cer → G00084 + GDP + H+ in the cytosol. MAR00893 (EC 2.4.1.152, 2.4.1.65, 2.4.1.-), encoded by FUT5 or FUT6 or FUT3 or FUT9 or FUT4. KEGG R06039; MetaNetX MNXR110000.
- G00084 + GDP-L-fucose → G00085 + GDP + H+ in the cytosol. MAR00894 (EC 2.4.1.152, 2.4.1.65, 2.4.1.-), encoded by FUT5 or FUT6 or FUT3 or FUT9 or FUT4. KEGG R06222; MetaNetX MNXR110077.
- G00085 + GDP-L-fucose → G00086 + GDP + H+ in the cytosol. MAR00895 (EC 2.4.1.152, 2.4.1.65, 2.4.1.-), encoded by FUT5 or FUT6 or FUT3 or FUT9 or FUT4. KEGG R06224; MetaNetX MNXR110078.
- GDP-L-fucose + nLc6Cer → GDP + H+ + V3Fuc-nLc6Cer in the cytosol. MAR00896 (EC 2.4.1.152, 2.4.1.65, 2.4.1.-), encoded by FUT5 or FUT6 or FUT3 or FUT9 or FUT4. KEGG R06038; MetaNetX MNXR109999.
- GDP-L-fucose + V3Fuc-nLc6Cer → GDP + H+ + V3Fuc,III3Fuc-nLc6Cer in the cytosol. MAR00897 (EC 2.4.1.152, 2.4.1.65, 2.4.1.-), encoded by FUT5 or FUT6 or FUT3 or FUT9 or FUT4. KEGG R06221; MetaNetX MNXR99760.
- GDP-L-fucose + nLc6Cer → GDP + H+ + VI2Fuc-nLc6 in the cytosol. MAR00898 (EC 2.4.1.69), encoded by FUT1 or FUT2. KEGG R06035; MetaNetX MNXR109997.
- GDP-L-fucose + VI2Fuc-nLc6 → G00081 + GDP + H+ in the cytosol. MAR00899 (EC 2.4.1.152, 2.4.1.65, 2.4.1.-), encoded by FUT5 or FUT6 or FUT3 or FUT9 or FUT4. KEGG R06076; MetaNetX MNXR110017.
- G00081 + GDP-L-fucose → G00082 + GDP + H+ in the cytosol. MAR00900 (EC 2.4.1.152, 2.4.1.65, 2.4.1.-), encoded by FUT5 or FUT6 or FUT3 or FUT9 or FUT4. KEGG R06227; MetaNetX MNXR110080.
- UDP-galactose + VI2Fuc-nLc6 → G00083 + H+ + UDP in the cytosol. MAR00901 (EC 2.4.1.37), encoded by ABO. KEGG R06190; MetaNetX MNXR110057.
- UDP-N-acetyl-D-galactosamine + VI2Fuc-nLc6 → G00072 + H+ + UDP in the cytosol. MAR00902 (EC 2.4.1.40), encoded by ABO. KEGG R06193; MetaNetX MNXR110060.
- G00072 + UDP-galactose → G00073 + H+ + UDP in the cytosol. MAR00903 (EC 2.4.1.-), no gene assigned. KEGG R06192; MetaNetX MNXR110059.
- G00073 + GDP-L-fucose → G00074 + GDP + H+ in the cytosol. MAR00904 (EC 2.4.1.69), encoded by FUT1 or FUT2. KEGG R06041; MetaNetX MNXR110001.
- G00074 + UDP-N-acetyl-D-galactosamine → H+ + type IIIAb + UDP in the cytosol. MAR00905 (EC 2.4.1.40), encoded by ABO. KEGG R06191; MetaNetX MNXR110058.
- GDP-L-fucose + iso-nLc8Cer → GDP + H+ + monofucosyllactoisooctaosylceramide in the cytosol. MAR00908 (EC 2.4.1.69), encoded by FUT1 or FUT2. KEGG R06085; MetaNetX MNXR110026.
- GDP-L-fucose + monofucosyllactoisooctaosylceramide → G00079 + GDP + H+ in the cytosol. MAR00909 (EC 2.4.1.69), encoded by FUT1 or FUT2. KEGG R06086; MetaNetX MNXR110027.
- GDP-L-fucose + nLc6Cer → GDP + H+ + III3Fuc-nLc6Cer in the cytosol. MAR00911 (EC 2.4.1.152, 2.4.1.65, 2.4.1.-), encoded by FUT5 or FUT6 or FUT3 or FUT9 or FUT4. KEGG R06230; MetaNetX MNXR110081.
- lc4Cer + UDP-galactose → G00038 + H+ + UDP in the cytosol. MAR00865 (EC 2.4.1.87), encoded by GBGT1. KEGG R06169; MetaNetX MNXR110047.
- lc3Cer + UDP-galactose → H+ + paragloboside + UDP in the cytosol. MAR00875 (EC 2.4.1.-), encoded by B4GALT1 or B4GALT2 or B4GALT4 or B4GALT3. Rhea 31499; KEGG R05977; MetaNetX MNXR96174.
- CMP-N-acetylneuraminate + paragloboside → CMP + H+ + sialyl-3-paragloboside in the cytosol. MAR00876 (EC 2.4.99.10), encoded by ST3GAL6. Rhea 18913; KEGG R06026; MetaNetX MNXR104552.
- CMP-N-acetylneuraminate + sialyl-3-paragloboside → 3,8-LD1 + CMP + H+ in the cytosol. MAR00877 (EC 2.4.99.8), encoded by ST8SIA1. KEGG R06032; MetaNetX MNXR104591.
- paragloboside + UDP-galactose → H+ + nLc5Cer(G00051) + UDP in the cytosol. MAR00879 (EC 2.4.1.87), encoded by GBGT1. KEGG R05978; MetaNetX MNXR109969.
- paragloboside + UDP-N-acetylglucosamine → H+ + nLc5Cer + UDP in the cytosol. MAR00889 (EC 2.4.1.149, 2.4.1.-), encoded by B3GNT2 or B4GAT1 or B3GNT4 or B3GNT3. KEGG R05975; MetaNetX MNXR109028.
- nLc5Cer + UDP-galactose → H+ + nLc6Cer + UDP in the cytosol. MAR00890 (EC 2.4.1.-), encoded by B4GALT1 or B4GALT2 or B4GALT4 or B4GALT3. KEGG R06033; MetaNetX MNXR109996.
- nLc6Cer + UDP-N-acetylglucosamine → H+ + nLc7Cer + UDP in the cytosol. MAR00891 (EC 2.4.1.149, 2.4.1.-), encoded by B3GNT2 or B4GAT1 or B3GNT4 or B3GNT3. KEGG R05974; MetaNetX MNXR109967.
- nLc7Cer + UDP-galactose → H+ + nLc8Cer + UDP in the cytosol. MAR00892 (EC 2.4.1.-), encoded by B3GNT3. KEGG R06097; MetaNetX MNXR96184.
- nLc6Cer + UDP-N-acetylglucosamine → G00077 + H+ + UDP in the cytosol. MAR00906 (EC 2.4.1.150), encoded by GCNT2. KEGG R06189; MetaNetX MNXR110056.
- G00077 + UDP-galactose → H+ + iso-nLc8Cer + UDP in the cytosol. MAR00907 (EC 2.4.1.-), no gene assigned. KEGG R06021; MetaNetX MNXR109988.
- CMP-N-acetylneuraminate + nLc6Cer → CMP + H+ + VI3NeuAc-nLc6Cer in the cytosol. MAR00910 (EC 2.4.99.10), encoded by ST3GAL6. KEGG R06037; MetaNetX MNXR109998.
- sphingosine + UDP-galactose ⇌ H+ + psychosine + UDP in the cytosol. UDP-alpha-D-galactose:sphingosine 1-beta-galactosyltransferase (EC 2.4.1.23), no gene assigned. Rhea 19485; KEGG R01928; MetaNetX MNXR107235.